2016_01_26_model (marichards/methanococcus): Methanofuran Biosynthesis
Organism: an organism or community that the file does not name
7 reactions and 6 genes.

- H+ + L-Tyrosine => CO2 + Tyramine in the cytosol. L-Tyrosine carboxylase (EC 4.1.1.25, 4.1.1.28), encoded by mmp0131.
- ATP + L-Glutamate + Tyramine => H+ + Phosphate + ADP + gamma-Glutamyl-tyramine[c0] in the cytosol. Tyramine-glutamate ligase, encoded by mmp0564.
- gamma-Glutamyl-tyramine[c0] + 5-(aminomethyl)-3-furanmethanol-pyrophosphate[c0] => PPi + 4((4-(2-aminoethyl)phenoxy)methyl)-2-furanmethanamine[c0] in the cytosol. 5-(aminomethyl)-3-furanmethanol-pyrophosphate condensation, encoded by mmp0072.
- 3 L-Glutamate + H2 + 4((4-(2-aminoethyl)phenoxy)methyl)-2-furanmethanamine[c0] => 2 H2O + 2 NH3 + Methanofuran in the cytosol. Methanofuran synthase, no gene assigned.
- Glycerone-phosphate + Glyceraldehyde3-phosphate => H+ + 2 H2O + Phosphate + 4-(hydroxymethyl)-2-furancarboxaldehyde-phosphate[c0] in the cytosol. Tyramine-glutamate ligase, encoded by mmp0708.
- L-Alanine + 4-(hydroxymethyl)-2-furancarboxaldehyde-phosphate[c0] => Pyruvate + 5-(aminomethyl)-3-furanmethanol-phosphate[c0] in the cytosol. 4-HCF-P:alanine aminotransferase, encoded by mmp1072.
- ATP + 5-(aminomethyl)-3-furanmethanol-phosphate[c0] => ADP + 5-(aminomethyl)-3-furanmethanol-pyrophosphate[c0] in the cytosol. 5-(aminomethyl)-3-furanmethanol-phosphate phosphorylase, encoded by mmp1399.